One carbon pool by folate in Acinetobacter baumannii strain 470.1867
Subsystem of iCN718 strain model 470.1867, a genome-scale metabolic model of Acinetobacter baumannii strain 470.1867. It holds 9 reactions and 7 genes.

1. Methylenetetrahydrofolate dehydrogenase (NADP), EC 1.5.1.5
   5,10-Methylenetetrahydrofolate + Nicotinamide adenine dinucleotide phosphate <-> 5,10-Methenyltetrahydrofolate + Nicotinamide adenine dinucleotide phosphate - reduced  (cytosol)
   Genes: ABAYE0812

2. Methenyltetrahydrofolate cyclohydrolase, EC 1.5.1.15, 3.5.4.9
   H2O + 5,10-Methenyltetrahydrofolate -> 10-Formyltetrahydrofolate + H+  (cytosol)
   Genes: ABAYE0812

3. Methenyltetrahydrofolate cyclohydrolase, EC 1.5.1.15, 3.5.4.9
   H2O + 5,10-Methenyltetrahydrofolate <-> 10-Formyltetrahydrofolate  (cytosol)
   Genes: ABAYE0812

4. Formyltetrahydrofolate deformylase, EC 3.5.1.10
   10-Formyltetrahydrofolate + H2O -> Formate + H+ + 5,6,7,8-Tetrahydrofolate  (cytosol)
   Genes: ABAYE3322

5. Dihydrofolate reductase, EC 1.5.1.3
   7,8-Dihydrofolate + H+ + Nicotinamide adenine dinucleotide phosphate - reduced <-> Nicotinamide adenine dinucleotide phosphate + 5,6,7,8-Tetrahydrofolate  (cytosol)
   Genes: ABAYE3315 or ABAYE3644

6. 5 10 methylenetetrahydrofolatereductase  NADPH, EC 1.5.1.20
   2 H+ + 5,10-Methylenetetrahydrofolate + Nicotinamide adenine dinucleotide phosphate - reduced -> 5-Methyltetrahydrofolate + Nicotinamide adenine dinucleotide phosphate  (cytosol)
   Genes: ABAYE1141 or ABAYE1792

7. 5,10-methylenetetrahydrofolate reductase (NADH), EC 1.5.1.20
   2 H+ + 5,10-Methylenetetrahydrofolate + Nicotinamide adenine dinucleotide - reduced <-> 5-Methyltetrahydrofolate + Nicotinamide adenine dinucleotide  (cytosol)
   Genes: ABAYE1141 or ABAYE1792

8. Thymidylate synthase, EC 2.1.1.45
   DUMP C9H11N2O8P + 5,10-Methylenetetrahydrofolate -> 7,8-Dihydrofolate + DTMP C10H13N2O8P  (cytosol)
   Genes: ABAYE3314

9. Dihydrofolate reductase (NAD+), EC 1.5.1.3
   7,8-Dihydrofolate + H+ + Nicotinamide adenine dinucleotide - reduced -> Nicotinamide adenine dinucleotide + 5,6,7,8-Tetrahydrofolate  (cytosol)
   Genes: ABAYE3315 or ABAYE3644